One subsystem of AGORA2 Escherichia coli KTE28, a genome-scale metabolic model of Escherichia coli KTE28, version 2.01: 6 reactions and 5 genes.

- Apigenin 7-O-beta-D-glucoside + UDP-apiose ⇌ Apigenin 7-O-[beta-D-apiosyl-(1->2)-beta-D-glucoside] + H+ + UDP in the cytosol. UDP-apiose:apigenin 7-O-beta-D-glucoside 2-O-beta-D-apiofuranosyltransferase, encoded by WEO_RS21015.
- L-arabinose + ATP ⇌ ADP + beta-L-Arabinose 1-phosphate in the cytosol. ATP:L-arabinose 1-phosphotransferase, encoded by WEO_RS02655 or WP_000144100.1.
- H2O + Melibiose → D-Galactose + D-glucose in the cytosol. a-galactosidase (melibiose) (EC 3.2.1.22), encoded by WEO_RS01430. MetaNetX MNXR93706.
- H2O + Stachyose ⇌ D-Galactose + Raffinose in the cytosol. a-galactosidase (stachyose) (EC 3.2.1.22), encoded by WEO_RS01430. MetaNetX MNXR35877.
- H2O + Raffinose → D-Galactose + Sucrose in the cytosol. Raffinose galactohydrolase (EC 3.2.1.22), encoded by WEO_RS01430. MetaNetX MNXR32322.
- H2O + Sucrose → D-Fructose + D-glucose in the cytosol. sucrose hydrolyzing enzyme (EC 3.2.1.26), encoded by WEO_RS19630. MetaNetX MNXR93687.

Subsystem: Plant polysaccharide degradation